374930.9 (emmamglass/PATHGENN): genome-scale metabolic model of Haemophilus influenzae PittEE
File 374930.9.sbml in the GitHub repository emmamglass/PATHGENN.

The model has 970 reactions, 1028 metabolites and 657 genes. Metabolites by compartment: cytosol 979, extracellular 49.
The model file names no subsystems; reactions are grouped by the subsystem or pathway that their identifiers have in BiGG, VMH, KEGG or MetaCyc, so a group may be only a fragment of its pathway.

Subsystems (reactions, genes):
- Reactions with no subsystem: 79, 70
- Purine metabolism: 75, 68
- Pyrimidine metabolism: 67, 45
- Exchange and demand reactions: 50, 0
- Transport: 42, 0
- Fatty acid biosynthesis: 41, 13
- Glycolysis / Gluconeogenesis: 26, 30
- Cysteine and methionine metabolism: 24, 24
- Ubiquinone and other terpenoid-quinone biosynthesis: 22, 22
- Lipopolysaccharide biosynthesis: 21, 24
- Glycine, serine and threonine metabolism: 20, 26
- Metabolism of xenobiotics by cytochrome P450: 20, 3
- Phenylalanine, tyrosine and tryptophan biosynthesis: 19, 22
- Amino sugar and nucleotide sugar metabolism: 18, 17
- Folate biosynthesis: 17, 16
- Valine, leucine and isoleucine biosynthesis: 17, 10
- Pentose phosphate pathway: 17, 24
- One carbon pool by folate: 15, 11
- Fructose and mannose metabolism: 14, 18
- Alanine, aspartate and glutamate metabolism: 13, 13
- Pantothenate and CoA biosynthesis: 13, 13
- Vitamin B6 metabolism: 13, 9
- Nicotinate and nicotinamide metabolism: 13, 16
- Porphyrin and chlorophyll metabolism: 12, 16
- Arginine and proline metabolism: 12, 15
- Starch and sucrose metabolism: 11, 11
- Valine, leucine and isoleucine degradation: 11, 4
- Terpenoid backbone biosynthesis: 10, 9
- Glycerophospholipid metabolism: 10, 16
- Thiamine metabolism: 10, 10
- Histidine metabolism: 10, 10
- Riboflavin metabolism: 10, 11
- Lysine biosynthesis: 10, 12
- Methane metabolism: 9, 13
- Selenocompound metabolism: 9, 21
- Drug metabolism - other enzymes: 9, 10
- Glyoxylate and dicarboxylate metabolism: 8, 13
- Pyruvate metabolism: 8, 14
- Biotin metabolism: 7, 9
- Citrate cycle (TCA cycle): 7, 13
- Fatty acid elongation: 7, 1
- Galactose metabolism: 7, 5
- Glucosinolate biosynthesis: 6, 1
- Phenylalanine metabolism: 6, 13
- Pentose and glucuronate interconversions: 6, 8
- Peptidoglycan biosynthesis: 5, 6
- Glutathione metabolism: 5, 7
- Glycerolipid metabolism: 5, 7
- Sulfur metabolism: 5, 10
- Propanoate metabolism: 5, 7
- Chlorocyclohexane and chlorobenzene degradation: 4, 1
- Chloroalkane and chloroalkene degradation: 4, 2
- Drug metabolism - cytochrome P450: 4, 3
- Tryptophan metabolism: 4, 6
- Nitrogen metabolism: 3, 10
- Benzoate degradation: 3, 3
- Aminobenzoate degradation: 3, 5
- D-Glutamine and D-glutamate metabolism: 3, 4
- Streptomycin biosynthesis: 3, 3
- Nitrotoluene degradation: 3, 1
- molybdenum cofactor biosynthesis: 2, 7
- Carbon fixation in photosynthetic organisms: 2, 3
- Sphingolipid metabolism: 2, 4
- Cyanoamino acid metabolism: 2, 2
- Naphthalene degradation: 2, 1
- Fatty Acid Degradation: 2, 2
- Taurine and hypotaurine metabolism: 2, 2
- beta-Alanine metabolism: 2, 2
- D-Alanine metabolism: 2, 2
- Toluene degradation: 2, 1
- Inositol phosphate metabolism: 2, 1
- pyoverdine I biosynthesis: 2, 0
- pyruvate fermentation to acetate and lactate I: 1, 4
- superpathway of cytosolic glycolysis (plants), pyruvate dehydrogenase and TCA cycle: 1, 4
- Biosynthesis of ansamycins: 1, 2
- Phenylpropanoid biosynthesis: 1, 2
- Limonene and pinene degradation: 1, 1
- Caprolactam degradation: 1, 1
- Tyrosine metabolism: 1, 1
- Retinol metabolism: 1, 1
- enterobacterial common antigen biosynthesis: 1, 2
- superpathway of seleno-compound metabolism: 1, 2
- mannosylfructose biosynthesis: 1, 1
- unsaturated, even numbered fatty acid beta-oxidation: 1, 1
- C5-Branched dibasic acid metabolism: 1, 2
- ribose phosphorylation: 1, 1
- glycerol degradation V: 1, 2
- cyanate degradation: 1, 1
- base-degraded thiamine salvage: 1, 1
- Butanoate metabolism: 1, 1
- Styrene degradation: 1, 2
- trehalose degradation I (low osmolarity): 1, 1
- Kdo transfer to lipid IVA III (Chlamydia): 1, 3
- superpathway of (Kdo)2-lipid A biosynthesis: 1, 1
- citrate lyase activation: 1, 1
- Lysine degradation: 1, 1
- Steroid hormone biosynthesis: 1, 2
- Biosynthesis of unsaturated fatty acids: 1, 1
- Lipoic acid metabolism: 1, 1
- Glycosphingolipid biosynthesis - ganglio series: 1, 1
- assimilatory sulfate reduction II: 1, 0
- iron reduction and absorption: 1, 0
- L-lysine biosynthesis I: 1, 0
- L-methionine biosynthesis IV (archaea): 1, 0
- hydrogen production I: 1, 0
- nitrogen fixation II (flavodoxin): 1, 0
- nitrite-dependent anaerobic methane oxidation: 1, 0
- 1,3-propanediol biosynthesis (engineered): 1, 0

Biomass reaction Biomass Reaction: 0.4 Protein biosynthesis + 0.15 RNA transcription + 0.05 DNA replication + 0.05 Lipid + 0.2 Cofactor Pool + 20 H2O + 20 ATP => Biomass + 20 ADP + 20 Phosphate